metaCycRxns (SysBioChalmers/RAVEN): folate transformations I
Organism: an organism or community that the file does not name
12 reactions.

1. 5-Formyltetrahydrofolate cyclo-ligase (ADP-forming) (5-FORMYL-THF-CYCLO-LIGASE-RXN), EC 6.3.3.2
   ATP + N5-Formyl-THF-Glu-N -> 5-10-METHENYL-THF-GLU-N + ADP + Phosphate

2. 5,10-methylenetetrahydrofolate:NADP+ oxidoreductase (METHYLENETHFDEHYDROG-NADP-RXN), EC 1.5.1.5
   (-)CH2H4folate + NADP <-> 5-10-METHENYL-THF-GLU-N + NADPH

3. 5,10-Methenyltetrahydrofolate 5-hydrolase(decyclizing) (METHENYLTHFCYCLOHYDRO-RXN), EC 3.5.4.9
   5-10-METHENYL-THF-GLU-N + H2O <-> FORMYL-THF-GLU-N + H+

4. 10-Formyltetrahydrofolate amidohydrolase (FORMYLTHFDEFORMYL-RXN), EC 3.5.1.10
   FORMYL-THF-GLU-N + H2O -> Formate + H+ + H4PteGlun

5. Formate:tetrahydrofolate ligase (ADP-forming) (FORMATETHFLIG-RXN), EC 6.3.4.3
   ATP + Formate + H4PteGlun <-> ADP + FORMYL-THF-GLU-N + Phosphate

6. glycine synthase (GCVMULTI-RXN)
   Glycine + NAD + H4PteGlun <-> NH3 + CO2 + (-)CH2H4folate + NADH

7. 5-methyltetrahydrofolate:NAD+ oxidoreductase (1.5.1.20-RXN), EC 1.5.1.20
   (-)CH2H4folate + NADH + H+ -> 5-METHYL-THF-GLU-N + NAD

8. 5-Methyltetrahydrofolate:L-homocysteine S-methyltransferase (HOMOCYSMETB12-RXN), EC 2.1.1.13
   5-METHYL-THF-GLU-N + Homocysteine -> L-Methionine + H4PteGlun

9. 5,10-Methylenetetrahydrofolate:glycine hydroxymethyltransferase (GLYOHMETRANS-RXN), EC 2.1.2.1
   L-Serine + H4PteGlun <-> Glycine + (-)CH2H4folate + H2O

10. 5,10-methylenetetrahydrofolate:NAD+ oxidoreductase (1.5.1.15-RXN), EC 1.5.1.15
   (-)CH2H4folate + NAD -> 5-10-METHENYL-THF-GLU-N + NADH

11. 5,10-methylenetetrahydrofolate reductase (RXN-5061), EC 1.5.7.1
   (-)CH2H4folate + 2 H+ + 2 Reduced-ferredoxins -> 5-METHYL-THF-GLU-N + 2 Oxidized-ferredoxins

12. Trimethylsulfonium:tetrahydrofolate N-methyltransferase (2.1.1.19-RXN), EC 2.1.1.19
   5-METHYL-THF-GLU-N + Methyl sulfide + H+ -> H4PteGlun + Trimethylsulfonium